Skeletal Muscle ['T1(81375)'] (ACabbia/tissueModels-distance): Glutathione metabolism
Organism: an organism or community that the file does not name
6 reactions and 10 genes.
The model file names no subsystems; reactions are grouped by the subsystem or pathway that their identifiers have in BiGG, VMH, KEGG or MetaCyc, so a group may be only a fragment of its pathway.

1. glutathione peroxidase (GTHP)
   2 glutathionate(1-) + hydrogen peroxide → glutathione disulfide(2-) + 2 water  (cytoplasm)
   Genes: HGNC:4553 or HGNC:4554 or HGNC:4556 or HGNC:9352 or HGNC:9353

2. glutathione peroxidase (e) (GTHPe), EC 1.11.1.9
   2 glutathionate(1-) + hydrogen peroxide → glutathione disulfide(2-) + 2 water  (extracellular space)
   Genes: HGNC:4553 or HGNC:4554 or HGNC:4555 or HGNC:4558 or HGNC:4559

3. (5-L-Glutamyl)-L-amino-acid 5-glutamyltransferase (cyclizing) Glutathione metabolism EC:2.3.2.4 (r0568)
   L-gamma-glutamyl-L-cysteinate(1-) → 5-oxoprolinate + L-cysteine  (cytoplasm)
   Genes: HGNC:21705

4. gamma-glutamylcyclotransferase (GGLUCT)
   L-gamma-glutamyl-L-alanine [extracellular space] → 5-oxoprolinate [cytoplasm] + L-alanine [cytoplasm]
   Genes: HGNC:21705

5. Glutathione transport into mitochondria (GTHRDt)
   ATP(4-) [cytoplasm] + glutathionate(1-) [cytoplasm] + water [cytoplasm] → ADP(3-) [cytoplasm] + glutathionate(1-) [mitochondrion] + proton [cytoplasm] + hydrogenphosphate [cytoplasm]

6. glutathione peroxidase, mitochondria (GTHPm), EC 1.11.1.9
   2 glutathionate(1-) + hydrogen peroxide → glutathione disulfide(2-) + 2 water  (mitochondrion)
   Genes: HGNC:4553 or HGNC:4556 or HGNC:9354

Genes: HGNC:4553, HGNC:4554, HGNC:4556, HGNC:9352, HGNC:9353, HGNC:4555, HGNC:4558, HGNC:4559, HGNC:9354, HGNC:21705